Path2Models BMID000000142032: D-Arginine and D-ornithine metabolism
Organism: Rhodobacter sphaeroides (strain ATCC 17025 / ATH 2.4.3)
3 reactions and 1 gene.
The model assigns no subsystems; reactions are grouped by the KEGG pathway of their KEGG reaction, so a group may be only a fragment of its pathway. Arrows are two-way because the pipeline did not curate directions.

- D-argininium(1+) + a 2-oxocarboxylate ⇌ 5-guanidino-2-oxopentanoate + a D-amino acid in the intracellular. D-Arginine:2-oxoglutarate aminotransferase (EC 2.6.1.21), encoded by Rsph17025_2484.
- D-ornithinium(1+) + a 2-oxocarboxylate ⇌ 5-amino-2-oxopentanoic acid zwitterion + a D-amino acid in the intracellular. D-Ornithine:2-oxoglutarate aminotransferase (EC 2.6.1.21), encoded by Rsph17025_2484.
- NH4(+) + 5-amino-2-oxopentanoic acid zwitterion + hydrogen peroxide ⇌ D-ornithinium(1+) + H2O + dioxygen in the intracellular. D-Ornithine:oxygen oxidoreductase (deaminating) (EC 1.4.3.3), encoded by Rsph17025_2484.